# Flagellar assembly - Klebsiella pneumoniae subsp. pneumoniae NTUH-K2044 (serotype K1)
KEGG pathway kpu02040
Organism: Klebsiella pneumoniae subsp. pneumoniae NTUH-K2044 (serotype K1) (Prokaryotes > Bacteria > Enterobacteria > Klebsiella)
Genes are placed on KEGG's reference pathway by orthology. The organism may not use every step.
Class: Cellular Processes > Cell motility

[Genes]
* fliY (KP1_3549): cysteine transporter periplasmic binding protein [K02424]
* rpoD (KP1_4766): RNA polymerase sigma factor [K03086]
* rpoN (KP1_4924): DNA-directed RNA polymerase subunit N [K03092]
